One subsystem of Gut microbiome atlas model msp_0935, a genome-scale metabolic model of Peptostreptococcus anaerobius (metagenomic species pangenome msp_0935): 3 reactions.
The model file names no subsystems; reactions are grouped by the subsystem or pathway that their identifiers have in BiGG, VMH, KEGG or MetaCyc, so a group may be only a fragment of its pathway.

reaction | equation | compartment | EC | gene rule | PMID
rxn07804 | 2 NADPH + 2 H+ + Trinitrotoluene → H2O + 2 NADP + 4-Hydroxylamino-2,6-dinitrotoluene | cytosol | 1.-.-.- | - | -
rxn07807 | 2 NADH + 2 H+ + Trinitrotoluene → H2O + 2 NAD + 4-Hydroxylamino-2,6-dinitrotoluene | cytosol | 1.-.-.- | - | -
rxn07832 | 2 NADH + 2 H+ + Trinitrotoluene ⇌ H2O + 2 NAD + 2-Hydroxylamino-4,6-dinitrotoluene | cytosol | 1.-.-.- | - | -

Subsystem: Nitrotoluene degradation